Fatty Acid Degradation in an organism or community that the file does not name
Subsystem of 1174 (emmaatlls/git_repository_emma), a genome-scale metabolic model of an organism or community that the file does not name. It holds 7 reactions and 9 genes.
The model file names no subsystems; reactions are grouped by the subsystem or pathway that their identifiers have in BiGG, VMH, KEGG or MetaCyc, so a group may be only a fragment of its pathway.

1. Acyl-CoA dehydrogenase (butanoyl-CoA), EC 1.3.1.44, 1.3.1.9, 1.3.99.2
   Crotonoyl-CoA + H+ + NADH → Butanoyl-CoA + NAD+  (cytosol)
   Genes: CMLODL_03543
   KEGG R01171; MetaNetX MNXR95305

2. Acyl-CoA dehydrogenase (hexanoyl-CoA), EC 1.3.1.44
   H+ + Trans-Hex-2-enoyl-CoA + NADH ⇌ Hexanoyl-CoA (n-C6:0CoA) + NAD+  (cytosol)
   Genes: CMLODL_03543
   MetaNetX MNXR95308

3. Acyl-CoA dehydrogenase (octanoyl-CoA), EC 1.3.99.3
   NAD+ + Octanoyl-CoA (n-C8:0CoA) ⇌ H+ + NADH + Trans-Oct-2-enoyl-CoA  (cytosol)
   Genes: CMLODL_03543
   MetaNetX MNXR95310

4. Fatty acid  CoA ligase  tetradecanoate
   ATP + CoA + Tetradecanoate (n-C14:0) → AMP + Diphosphate + Tetradecanoyl-CoA (n-C14:0CoA)  (cytosol)
   Genes: CMLODL_00938 or CMLODL_01101 or CMLODL_01776 or CMLODL_02414 or CMLODL_03648 or CMLODL_04320
   MetaNetX MNXR99145

5. Acyl-CoA dehydrogenase (tetradecanoyl-CoA), EC 1.3.99.3
   NAD+ + Tetradecanoyl-CoA (n-C14:0CoA) ⇌ H+ + NADH + Trans-Tetradec-2-enoyl-CoA  (cytosol)
   Genes: CMLODL_03543
   MetaNetX MNXR95315

6. 3 hydroxyacyl CoA dehydratase  3 hydroxybutanoyl CoA
   (S)-3-Hydroxybutanoyl-CoA ⇌ (R)-3-Hydroxybutyryl-CoA  (cytosol)
   Genes: CMLODL_02934

7. HBCH
   (S)-3-Hydroxybutanoyl-CoA + 4 H+ → Crotonyl-CoA + H2O  (cytosol)
   Genes: CMLODL_03545

Genes: CMLODL_03543, CMLODL_00938, CMLODL_01101, CMLODL_01776, CMLODL_02414, CMLODL_03648, CMLODL_04320, CMLODL_02934, CMLODL_03545